One subsystem of Faecalibacterium_SEED_model (itsamit/Type-2-diabetes), a genome-scale metabolic model of an organism or community that the file does not name: 3 reactions and 3 genes.
The model file names no subsystems; reactions are grouped by the subsystem or pathway that their identifiers have in BiGG, VMH, KEGG or MetaCyc, so a group may be only a fragment of its pathway.

1. 3 Sulfo L alanine carboxy lyase taurine forming, EC 4.1.1.-, 4.1.1.15, 4.1.1.29
   H+ + L-Cysteate <-> CO2 + Taurine  (cytosol_0)
   Genes: fig|6666666.1102738.peg.1392

2. ATP:acetate phosphotransferase, EC 2.7.2.1, 2.7.2.15
   ATP + Acetate <-> ADP + Acetylphosphate  (cytosol_0)
   Genes: fig|6666666.1102738.peg.3134

3. acetyl CoA phosphate acetyltransferase, EC 2.3.1.8
   Phosphate + Acetyl-CoA <-> CoA + Acetylphosphate  (cytosol_0)
   Genes: fig|6666666.1102738.peg.484

Subsystem: Taurine and hypotaurine metabolism